Oscillatoria-nigro-viridis (paromita98/RECONSTRUCTION-OF-GENOME-SCALE-METABOLIC-MODEL): PWY-8412
Organism: an organism or community that the file does not name
3 reactions and 1 gene.

- O2 + Arachidonate -> 5(S)-HPETE in the cytosol. Arachidonate:oxygen 5-oxidoreductase (EC 1.13.11.34), encoded by NC_019729_1_5997995_5999464.
- 5(S)-HPETE -> H2O + LTA4 in the cytosol. arachidonate:oxygen 5-oxidoreductase (EC 1.13.11.34), encoded by NC_019729_1_5997995_5999464.
- O2 + Arachidonate -> H2O + LTA4 in the cytosol. Arachidonate 5-lipoxygenase (EC 1.13.11.34), encoded by NC_019729_1_5997995_5999464.